One subsystem of Lactobacillus iners LactinV 11V1-d (Tjmoutinho/Lactobacillus), a genome-scale metabolic model of Lactobacillus iners: 4 reactions and 1 gene.
The model file names no subsystems; reactions are grouped by the subsystem or pathway that their identifiers have in BiGG, VMH, KEGG or MetaCyc, so a group may be only a fragment of its pathway.

- H2O + Taurochenodeoxycholate ⇌ Taurine + Chenodiol in the cytosol. chenodeoxycholoyltaurine amidohydrolase (EC 3.5.1.24, 3.5.1.74), encoded by 879300_._3_._peg_._763.
- H2O + Taurocholate ⇌ Taurine + Cholate in the cytosol. Taurocholate amidohydrolase (EC 3.5.1.24), encoded by 879300_._3_._peg_._763.
- H2O + Glycocholate ⇌ Glycine + Cholate in the cytosol. Glycocholate amidohydrolase (EC 3.5.1.24), encoded by 879300_._3_._peg_._763.
- H2O + Glycochenodeoxycholate ⇌ Glycine + Chenodiol in the cytosol. Glycochenodeoxycholate amidohydrolase (EC 3.5.1.24), encoded by 879300_._3_._peg_._763.

Subsystem: Primary bile acid biosynthesis